One subsystem of 1263757.3 (emmamglass/PATHGENN), a genome-scale metabolic model of Mycoplasmoides pneumoniae 54524: 10 reactions and 6 genes.
The model file names no subsystems; reactions are grouped by the subsystem or pathway that their identifiers have in BiGG, VMH, KEGG or MetaCyc, so a group may be only a fragment of its pathway.
Gene identifiers with a prefix, such as thef:E1B22_08265, appear to be sequence matches in KEGG and can belong to other species.

reaction | equation | compartment | EC | gene rule | PMID
10-Formyltetrahydrofolate:L-methionyl-tRNA N-formyltransferase | 10-Formyltetrahydrofolate + L-Methionyl-tRNA <-> Tetrahydrofolate + N-Formylmethionyl-tRNA + H+ | cytosol | 2.1.2.9 | thef:E1B22_08265 or mpn:MPN543 | -
5,6,7,8-Tetrahydrofolate:Nadp+ Oxidoreductase | Folate + 2 NADPH + 2 H+ <-> 2 NADP + Tetrahydrofolate | cytosol | 1.5.1.3 | mpn:MPN321 or miw:EER00_00670 | -
5,6,7,8-tetrahydrofolate:NADP+ oxidoreductase | NADP + Tetrahydrofolate <-> NADPH + H+ + Dihydrofolate | cytosol | 1.5.1.3 | mpn:MPN321 or miw:EER00_00670 | -
Dihydrofolate:NAD+ oxidoreductase | Dihydrofolate + NAD <-> NADH + H+ + Folate | cytosol | 1.5.1.3 | mpn:MPN321 or miw:EER00_00670 | -
5,6,7,8-Tetrahydrofolate:NAD+ oxidoreductase | 2 NAD + Tetrahydrofolate <-> 2 NADH + 2 H+ + Folate | cytosol | 1.5.1.3 | mpn:MPN321 or miw:EER00_00670 | -
Dihydrofolate:NADP+ oxidoreductase | NADP + Dihydrofolate <-> NADPH + H+ + Folate | cytosol | 1.5.1.3 | mpn:MPN321 or miw:EER00_00670 | -
5,6,7,8-Tetrahydrofolate:NAD+ oxidoreductase | NADH + H+ + Dihydrofolate <-> NAD + Tetrahydrofolate | cytosol | 1.5.1.3 | mpn:MPN321 or miw:EER00_00670 | -
Methenyltetrahydrofolate Cyclohydrolase | H+ + 10-Formyltetrahydrofolate <-> 5-10-Methenyltetrahydrofolate + H2O | cytosol | 3.5.4.9 | mpn:MPN017 | -
Methylenetetrahydrofolate Dehydrogenase (Nadp+) | NADPH + 5-10-Methenyltetrahydrofolate <-> NADP + 5-10-Methylenetetrahydrofolate | cytosol | 1.5.1.5 | mpn:MPN017 | -
5-Formyltetrahydrofolate Cyclo-Ligase | 5-Formyltetrahydrofolate + ATP -> ADP + Phosphate + 5-10-Methenyltetrahydrofolate | cytosol | 6.3.3.2 | mpn:MPN348 | -

Subsystem: One carbon pool by folate